Folate biosynthesis in an organism or community that the file does not name
Subsystem of 1496.16373.PATRIC.KEGGprot.bhi (csbl/cdifficile_diet_interactions), a genome-scale metabolic model of an organism or community that the file does not name. It holds 12 reactions and 16 genes.
The model file names no subsystems; reactions are grouped by the subsystem or pathway that their identifiers have in BiGG, VMH, KEGG or MetaCyc, so a group may be only a fragment of its pathway.
Gene identifiers with a prefix, such as csep:CP523_15675, appear to be sequence matches in KEGG and can belong to other species.

reaction | equation | compartment | EC | gene rule | PMID
rxn24829_c: Molybdenum Cofactor Biosynthesis Protein 1 | H2O + GTP => 8-amino-2,12,12-trihydroxy-4,4a,5a,6,9,10,11,11a,12,12a-decahydro-[1,3,2]dioxaphosphinino[4',5':5,6]pyrano[3,2-g]pteridine 2-oxide + PPi + H+ | cytosol | 4.1.99.18 | csep:CP523_15675 or cdf:CD630_17130 or mev:Metev_1605 | -
rxn00302_c: Gtp 8,9-Hydrolase | H2O + GTP => Formamidopyrimidine nucleoside triphosphate + H+ | cytosol | 3.5.4.16 | cdf:CD630_14490 or ccoc:CCON33237_0885 or fva:FV113G1_34140 | -
rxn03419_c: Formamidopyrimidine Nucleoside Triphosphate Amidohydrolase | H2O + Formamidopyrimidine nucleoside triphosphate <=> 2,5-Diaminopyrimidine nucleoside triphosphate + Formate + H+ | cytosol | 3.5.4.16 | cdf:CD630_14490 or ccoc:CCON33237_0885 or fva:FV113G1_34140 | -
rxn03421_c: 2,5-Diaminopyrimidine Nucleoside Triphosphate Mutase | 2,5-Diaminopyrimidine nucleoside triphosphate <=> 2,5-Diamino-6-(5'-triphosphoryl-3',4'-trihydroxy-2'-oxopentyl)- amino-4-oxopyrimidine | cytosol | 3.5.4.16 | cdf:CD630_14490 or ccoc:CCON33237_0885 or fva:FV113G1_34140 | -
rxn03174_c: 2-Amino-4-Hydroxy-6-(Erythro-1,2,3-Trihydroxypropyl) Dihydropteridine Triphosphate Hydrolase | 2,5-Diamino-6-(5'-triphosphoryl-3',4'-trihydroxy-2'-oxopentyl)- amino-4-oxopyrimidine => 7,8-Dihydroneopterin 3'-triphosphate + H2O | cytosol | 3.5.4.16 | cdf:CD630_14490 or ccoc:CCON33237_0885 or fva:FV113G1_34140 | -
rxn03167_c: 2-Amino-4-Hydroxy-6-(Erythro-1,2,3-Trihydroxypropyl) Dihydropteridine Triphosphate Phosphohydrolase (Alkaline Optimum) | 3 H2O + 7,8-Dihydroneopterin 3'-triphosphate => Dihydroneopterin + 3 Phosphate + 2 H+ | cytosol | 3.1.3.1 | llm:llmg_1854 or pmo:Pmob_1448 | -
rxn30368_c: Dihydroneopterin Aldolase | Dihydroneopterin <=> Glycolaldehyde + 6-hydroxymethyl dihydropterin | cytosol | 4.1.2.25 | cdf:CD630_14510 | -
rxn30396_c: 2-amino-4-hydroxy-6-hydroxymethyldihydropteridine diphosphokinase | 6-hydroxymethyl dihydropterin + ATP <=> 2-Amino-4-hydroxy-6-hydroxymethyl-7-8-dihydropteridinediphosphate + AMP + 2 H+ | cytosol | 2.7.6.3 | cdf:CD630_14520 | -
rxn30380_c: (2-amino-4-hydroxy-7,8-dihydropteridin-6-yl)methyl-diphosphate:4-aminobenzoate 2-amino-4-hydroxydihydropteridine-6-methenyltransferase | ABEE + 2-Amino-4-hydroxy-6-hydroxymethyl-7-8-dihydropteridinediphosphate => PPi + Dihydropteroate | cytosol | 2.5.1.15 | pdc:CDIF630_01614 | -
rxn19488_c: 7,8-dihydrofolate synthetase | Dihydropteroate + ATP + L-Glutamate => ADP + Phosphate + H+ + Dihydrofolate | cytosol | 6.3.2.12, 6.3.2.17 | cdf:CD630_32530 | -
rxn20499_c: Aminodeoxychorismate Synthase | L-Glutamine + Chorismate <=> L-Glutamate + ADC | cytosol | 2.6.1.85 | cdf:CD630_14460 or cdf:CD630_14450 | -
rxn19071_c: Aminodeoxychorismate Lyase | ADC => ABEE + Pyruvate + H+ | cytosol | 4.1.3.38 | cst:CLOST_1762 or cdf:CD630_14470 | -